Pathway: Glycerolipid metabolism - Halobacterium salinarum NRC-34001
KEGG pathway hanr00561
Organism: Halobacterium salinarum NRC-34001 (Prokaryotes > Archaea > Methanobacteriota > Halobacterium)
Derived from the reference map by orthology, which does not show that the pathway is active here.
Class: Metabolism > Lipid metabolism

[Reactions]
* Glycerol => sn-Glycerol 3-phosphate. ATP + Glycerol <=> ADP + sn-Glycerol 3-phosphate (R00847, EC 2.7.1.30). Catalysed by glycerol kinase: glpK (LJ422_07915).
* 1,2-Diacyl-3-alpha-D-glucosyl-sn-glycerol => alpha-Kojibiosyldiacylglycerol. UDP-glucose + 1,2-Diacyl-3-alpha-D-glucosyl-sn-glycerol <=> UDP + alpha-Kojibiosyldiacylglycerol (R05164, EC 2.4.1.208). Catalysed by 1,2-diacylglycerol-3-alpha-glucose alpha-1,2-glucosyltransferase: LJ422_02505.
* D-Glyceraldehyde <=> D-Glycerate. D-Glyceraldehyde + NAD+ + H2O <=> D-Glycerate + NADH + H+ (R01752, EC 1.2.1.3). Catalysed by aldehyde dehydrogenase (NAD+): LJ422_03185, LJ422_10175.
